Lactobacillus fermentum FTDC8312 (Tjmoutinho/Lactobacillus): superpathway of chorismate metabolism
Organism: Limosilactobacillus fermentum FTDC8312
3 reactions and 1 gene.
The model file names no subsystems; reactions are grouped by the subsystem or pathway that their identifiers have in BiGG, VMH, KEGG or MetaCyc, so a group may be only a fragment of its pathway.

- H2O + GTP => Formate + H+ + 7,8-Dihydroneopterin 3'-triphosphate in the cytosol. GTP 7,8-8,9-dihydrolase (EC 3.5.4.16), encoded by 1339267_._4_._peg_._30.
- 1-4-Dihydroxy-2-naphthoate + Farnesylfarnesylgeraniol => CO2 + PPi + 2-Demethylmenaquinol 8 in the cytosol. 1,4-dihydroxy-2-naphthoate octaprenyltransferase (EC 2.5.1.74), no gene assigned.
- S-Adenosyl-L-methionine + 2-Demethylmenaquinol 8 => S-Adenosyl-homocysteine + H+ + Menaquinol 8 in the cytosol. S-adenosylmethione:2-demthylmenaquinole methyltransferase (menaquinone 8) (EC 2.1.1.163), no gene assigned.